One subsystem of AGORA2 Campylobacter jejuni subsp jejuni IA3902, a genome-scale metabolic model of Campylobacter jejuni subsp jejuni IA3902, version 2.01: 11 reactions and 14 genes.

1. 3-deoxy-D-arabino-heptulosonate 7-phosphate synthetase, EC 4.1.2.15
   D-Erythrose 4-phosphate + Water + Phosphoenolpyruvate => 2-Dehydro-3-deoxy-D-arabino-heptonate 7-phosphate + hydrogenphosphate  (cytosol)
   Genes: CJSA_RS03570 and unknown genes

2. 3-dehydroquinate synthase, EC 4.2.3.4
   2-Dehydro-3-deoxy-D-arabino-heptonate 7-phosphate => 3-Dehydroquinate + hydrogenphosphate  (cytosol)
   Genes: CJSA_RS05015 or WP_002852978.1

3. 3-dehydroquinate dehydratase, irreversible, EC 4.2.1.10
   3-Dehydroquinate => 3-Dehydroshikimate + Water  (cytosol)
   Genes: CJSA_RS00345 or WP_002852001.1

4. shikimate dehydrogenase, EC 1.1.1.25
   3-Dehydroshikimate + proton + Nicotinamide adenine dinucleotide phosphate - reduced <=> Nicotinamide adenine dinucleotide phosphate + Shikimate  (cytosol)
   Genes: CJSA_RS01985 or WP_002858718.1

5. shikimate kinase, EC 2.7.1.71
   ATP + Shikimate => ADP + proton + Shikimate 5-phosphate  (cytosol)
   Genes: 567106.3.381_1.peg

6. 3-phosphoshikimate 1-carboxyvinyltransferase, EC 2.5.1.19
   Phosphoenolpyruvate + Shikimate 5-phosphate <=> 5-O-(1-Carboxyvinyl)-3-phosphoshikimate + hydrogenphosphate  (cytosol)
   Genes: 567106.3.881_6.peg

7. chorismate synthase, EC 4.2.3.5
   5-O-(1-Carboxyvinyl)-3-phosphoshikimate => chorismate + hydrogenphosphate  (cytosol)
   Genes: 567106.3.1599_9.peg

8. chorismate mutase, EC 5.4.99.5
   chorismate => Prephenate  (cytosol)
   Genes: 567106.3.311_10_13.peg

9. L-arogenate:2-oxoglutarate aminotransferase, EC 2.6.1.57
   L-Arogenate + Oxaloacetate <=> L-aspartate + Prephenate  (cytosol)
   Genes: 567106.3.148_21.peg or 567106.3.312_17_20.peg or 567106.3.312_17_20.peg or 567106.3.753_21.peg

10. prephenate dehydratase, EC 4.2.1.51
   proton + Prephenate => Carbon dioxide + Water + keto-phenylpyruvate  (cytosol)
   Genes: 567106.3.311_10_13.peg

11. Phenylalanine Transaminase, EC 2.6.1.1, 2.6.1.42, 2.6.1.5, 2.6.1.57, 2.6.1.58, 2.6.1.9
   2-Oxoglutarate + L-phenylalanine <=> L-glutamate + keto-phenylpyruvate  (cytosol)
   Genes: 567106.3.148_21.peg or 567106.3.312_17_20.peg or 567106.3.312_17_20.peg or 567106.3.753_21.peg

Subsystem: Phenylalanine metabolism